Path2Models BMID000000140667: Phenylpropanoid biosynthesis
Organism: Desulfotomaculum acetoxidans (strain ATCC 49208 / DSM 771 / VKM B-1644)
3 reactions and 1 gene.
The model assigns no subsystems; reactions are grouped by the KEGG pathway of their KEGG reaction, so a group may be only a fragment of its pathway. Arrows are two-way because the pipeline did not curate directions.

1. Donor:hydrogen-peroxide oxidoreductase (MNXR15520_i), EC 1.11.1.21, 1.11.1.7
   4-hydroxycinnamyl alcohol ⇌ p-hydroxyphenyl lignin  (intracellular)
   Genes: Dtox_0871

2. Donor:hydrogen-peroxide oxidoreductase (MNXR15083_i), EC 1.11.1.21, 1.11.1.7
   coniferol ⇌ guaiacyl lignin  (intracellular)
   Genes: Dtox_0871

3. Donor:hydrogen-peroxide oxidoreductase (MNXR35951_i), EC 1.11.1.21, 1.11.1.7
   sinapyl alcohol ⇌ syringal lignin  (intracellular)
   Genes: Dtox_0871